AGORA2 Enterococcus faecalis B1532: Transport, extracellular (part 2 of 2)
Organism: Enterococcus faecalis B1532
174 reactions and 180 genes.

reaction | equation | compartment | EC | gene rule | PMID
GLYPHEabc: Glycyl-L-phenylalanine transport via ABC system | ATP [cytosol] + Glycylphenylalanine [extracellular space] + H2O [cytosol] → ADP [cytosol] + Glycylphenylalanine [cytosol] + H+ [cytosol] + phosphate [cytosol] | several | - | (S97_RS18900 or S97_RS08435) or (S97_RS18890 or S97_RS08425) or (S97_RS08430 or S97_RS18905) or (S97_RS16740 or S97_RS08410 or S97_RS11430 or S97_RS18580 or S97_RS04460 or S97_RS07955 or S97_RS09235 or S97_RS12740 or S97_RS18885 or S97_RS18775 or S97_RS20295) | -
GLYPROabc: Glycyl-L-proline transport via ABC system | ATP [cytosol] + Glycylproline [extracellular space] + H2O [cytosol] → ADP [cytosol] + Glycylproline [cytosol] + H+ [cytosol] + phosphate [cytosol] | several | - | (S97_RS18900 or S97_RS08435) or (S97_RS18890 or S97_RS08425) or (S97_RS18905 or S97_RS08430) or (S97_RS11430 or S97_RS16740 or S97_RS08410 or S97_RS18580 or S97_RS07955 or S97_RS04460 or S97_RS09235 or S97_RS12740 or S97_RS18885 or S97_RS18775 or S97_RS20295) | -
GLYTYRabc: Glycyl-L-tyrosine transport via ABC system | ATP [cytosol] + Glycyl-L-tyrosine [extracellular space] + H2O [cytosol] → ADP [cytosol] + Glycyl-L-tyrosine [cytosol] + H+ [cytosol] + phosphate [cytosol] | several | - | (S97_RS18900 or S97_RS08435) or (S97_RS08425 or S97_RS18890) or (S97_RS18905 or S97_RS08430) or (S97_RS18580 or S97_RS16740 or S97_RS08410 or S97_RS11430 or S97_RS09235 or S97_RS04460 or S97_RS07955 or S97_RS18885 or S97_RS18775 or S97_RS12740 or S97_RS20295) | -
GLYt2r: Glycine Reversible Transport via Proton Symport | Glycine [extracellular space] + H+ [extracellular space] ⇌ Glycine [cytosol] + H+ [cytosol] | several | - | 1157344.3.1065_7.peg | -
GUAt2: guanine transport in via proton symport | Guanine [extracellular space] + H+ [extracellular space] → Guanine [cytosol] + H+ [cytosol] | several | - | - | -
H2Ot: H2O Transport via Diffusion | H2O [extracellular space] ⇌ H2O [cytosol] | several | - | - | -
HEMEti: Heme transport via ABC system | ATP [cytosol] + H2O [cytosol] + Protoheme [extracellular space] → ADP [cytosol] + H+ [cytosol] + Protoheme [cytosol] + phosphate [cytosol] | several | 3.6.3.41 | - | -
HG2abc: Mercury (Hg+2) ABC transporter | ATP [cytosol] + H2O [cytosol] + Hg2+ [cytosol] → ADP [cytosol] + H+ [cytosol] + Hg2+ [extracellular space] + phosphate [cytosol] | several | - | S97_RS10885 or S97_RS16280 or S97_RS08255 or S97_RS07730 | -
HISt2r: L-histidine reversible transport via proton symport | H+ [extracellular space] + L-histidine [extracellular space] ⇌ H+ [cytosol] + L-histidine [cytosol] | several | - | - | -
HMPyrABC: Hydroxymethylpyrimidine transport via ABC | 4-Amino-5-hydroxymethyl-2-methylpyrimidine [extracellular space] + ATP [cytosol] + H2O [cytosol] → 4-Amino-5-hydroxymethyl-2-methylpyrimidine [cytosol] + ADP [cytosol] + H+ [cytosol] + phosphate [cytosol] | several | - | 1157344.3.1887.peg | -
HYXNt: Hypoxanthine Transport | Hypoxanthine [extracellular space] ⇌ Hypoxanthine [cytosol] | several | - | S97_RS18055 or S97_RS09075 | -
ILEt2r: L-isoleucine reversible transport via proton symport | H+ [extracellular space] + L-isoleucine [extracellular space] ⇌ H+ [cytosol] + L-isoleucine [cytosol] | several | - | S97_RS05090 | -
LACTLt: Lactulose transport via proton symport | H+ [extracellular space] + Lactulose [extracellular space] ⇌ H+ [cytosol] + Lactulose [cytosol] | several | - | - | -
LCTSabc: lactose transport via ABC system (import) | ATP [cytosol] + H2O [cytosol] + Lactose [extracellular space] → ADP [cytosol] + H+ [cytosol] + Lactose [cytosol] + phosphate [cytosol] | several | - | - | -
LEUt2r: L-leucine reversible transport via proton symport | H+ [extracellular space] + L-leucine [extracellular space] ⇌ H+ [cytosol] + L-leucine [cytosol] | several | - | S97_RS05090 | -
LYSt2r: L-lysine reversible transport via proton symport | H+ [extracellular space] + L-lysine [extracellular space] ⇌ H+ [cytosol] + L-lysine [cytosol] | several | - | 1157344.3.235_25.peg | -
L_LACt2r: L-Lactate Reversible Transport via Proton Symport | H+ [extracellular space] + L-lactate [extracellular space] ⇌ H+ [cytosol] + L-lactate [cytosol] | several | - | - | -
MALTHXabc: maltohexaose transport via ABC system | ATP [cytosol] + H2O [cytosol] + Maltohexaose [extracellular space] → ADP [cytosol] + H+ [cytosol] + Maltohexaose [cytosol] + phosphate [cytosol] | several | - | S97_RS10615 or S97_RS10610 or S97_RS10620 | -
MALTTRabc: Maltotriose transport via ABC system | ATP [cytosol] + H2O [cytosol] + maltotriose [extracellular space] → ADP [cytosol] + H+ [cytosol] + maltotriose [cytosol] + phosphate [cytosol] | several | 3.6.3 | S97_RS10615 and unknown gene and S97_RS10610 and S97_RS10620 | -
MALTabc: maltose transport via ABC system | ATP [cytosol] + H2O [cytosol] + Maltose [extracellular space] → ADP [cytosol] + H+ [cytosol] + Maltose [cytosol] + phosphate [cytosol] | several | 3.6.3.19 | (S97_RS14805 and S97_RS14800 and S97_RS14795) or S97_RS08570 or (S97_RS10615 and S97_RS10610 and S97_RS10620) | -
MALTpts: maltose transport via PEP:Pyr PTS | Maltose [extracellular space] + Phosphoenolpyruvate [cytosol] → Maltose 6-phosphate [cytosol] + Pyruvate [cytosol] | several | - | (S97_RS04295 or S97_RS08665) and unknown gene and S97_RS07505 and (S97_RS08665 or S97_RS04295) | -
MALt2r: L-malate reversible transport via proton symport | H+ [extracellular space] + L-malate [extracellular space] ⇌ H+ [cytosol] + L-malate [cytosol] | several | - | - | -
MANabc: mannose transport via ABC transporter | ATP [cytosol] + H2O [cytosol] + D-Mannose [extracellular space] → ADP [cytosol] + H+ [cytosol] + D-Mannose [cytosol] + phosphate [cytosol] | several | - | - | -
MANpts: D-mannose transport via PEP:Pyr PTS | D-Mannose [extracellular space] + Phosphoenolpyruvate [cytosol] → D-Mannose 6-phosphate [cytosol] + Pyruvate [cytosol] | several | - | (S97_RS19375 or S97_RS18525 or S97_RS04270 or S97_RS13480) or ((S97_RS20545 or S97_RS04255 or S97_RS04260 or S97_RS06205 or S97_RS18535 or S97_RS13490) and S97_RS07505 and (S97_RS19370 or S97_RS13485 or S97_RS18530 or S97_RS04265) and (S97_RS18545 or S97_RS13495 or S97_RS04260) and unknown gene) | -
METALAabc: L-methionyl-L-alanine transport via ABC system | ATP [cytosol] + H2O [cytosol] + L-methionyl-L-alanine [extracellular space] → ADP [cytosol] + H+ [cytosol] + L-methionyl-L-alanine [cytosol] + phosphate [cytosol] | several | - | (S97_RS08435 or S97_RS18900) or (S97_RS08425 or S97_RS18890) or (S97_RS08430 or S97_RS18905) or (S97_RS18580 or S97_RS08410 or S97_RS16740 or S97_RS11430 or S97_RS09235 or S97_RS04460 or S97_RS07955 or S97_RS18775 or S97_RS18885 or S97_RS12740 or S97_RS20295) | -
METDabc: D-methionine transport via ABC system | ATP [cytosol] + H2O [cytosol] + D-Methionine [extracellular space] → ADP [cytosol] + H+ [cytosol] + D-Methionine [cytosol] + phosphate [cytosol] | several | - | unknown gene and (S97_RS14105 or S97_RS15855) and (S97_RS14100 or S97_RS19300 or S97_RS15850) | -
METSOX1abc: L-methionine S-oxide transport via ABC system | ATP [cytosol] + H2O [cytosol] + L-Methionine Sulfoxide [extracellular space] → ADP [cytosol] + H+ [cytosol] + L-Methionine Sulfoxide [cytosol] + phosphate [cytosol] | several | - | (S97_RS14105 or S97_RS15855) and (S97_RS15850 or S97_RS19300 or S97_RS14100) and unknown gene | -
METSOX2abc: L-methionine R-oxide transport via ABC system | ATP [cytosol] + H2O [cytosol] + L-methionine-R-sulfoxide [extracellular space] → ADP [cytosol] + H+ [cytosol] + L-methionine-R-sulfoxide [cytosol] + phosphate [cytosol] | several | - | (S97_RS19300 or S97_RS14100 or S97_RS15850) and (S97_RS14105 or S97_RS15855) and unknown gene | -
METabc: L-methionine transport via ABC system | ATP [cytosol] + H2O [cytosol] + L-methionine [extracellular space] → ADP [cytosol] + H+ [cytosol] + L-methionine [cytosol] + phosphate [cytosol] | several | - | 1157344.3.2063_28.peg or 1157344.3.2065_26.peg or 1157344.3.3013_23.peg | -
MK8t: Menaquinone Secretion/ Uptake (Menaquinone 8) | Menaquinone 8 [cytosol] ⇌ Menaquinone 8 [extracellular space] | several | - | - | -
MNLpts: mannitol transport via PEP:Pyr PTS | D-Mannitol [extracellular space] + Phosphoenolpyruvate [cytosol] → D-Mannitol 1-phosphate [cytosol] + Pyruvate [cytosol] | several | - | unknown gene and S97_RS07505 and (S97_RS05970 or S97_RS05985) and (S97_RS05980 or S97_RS05960) and (S97_RS05980 or S97_RS05960) | -
MNabc: manganese transport via ABC system | ATP [cytosol] + H2O [cytosol] + Mn2+ [extracellular space] → ADP [cytosol] + H+ [cytosol] + Mn2+ [cytosol] + phosphate [cytosol] | several | 3.6.3.35 | (S97_RS14070 or S97_RS06840) and unknown gene and (S97_RS14080 or S97_RS06850) and (S97_RS14075 or S97_RS06845) | -
MNt2: manganese transport in via proton symport | H+ [extracellular space] + Mn2+ [extracellular space] → H+ [cytosol] + Mn2+ [cytosol] | several | - | S97_RS13250 or S97_RS09220 | -
MQN7te: Menaquinone 7 secretion | Menaquinone 7 [cytosol] → Menaquinone 7 [extracellular space] | several | - | - | -
MTHFTe: Transport of Thf, Extracellular | 5-Methyltetrahydrofolate [cytosol] → 5-Methyltetrahydrofolate [extracellular space] | several | - | - | -
NACabc: Nicotinic acid transport in via ABC transporter | ATP [cytosol] + H2O [cytosol] + Nicotinate [extracellular space] → ADP [cytosol] + H+ [cytosol] + Nicotinate [cytosol] + phosphate [cytosol] | several | - | 1157344.3.907.peg | -
NAt3_1: Sodium Proton Antiporter (H:Na Is 1:1) | H+ [extracellular space] + Sodium [cytosol] ⇌ H+ [cytosol] + Sodium [extracellular space] | several | - | (S97_RS05430 or S97_RS11715) or (unknown gene and (S97_RS05430 or S97_RS11715)) | -
NH4tb: Transport of Ammonium ion | Ammonium [extracellular space] ⇌ Ammonium [cytosol] | several | 3.2.1.18 | - | -
NMNP: NMN permease | NMN [extracellular space] → NMN [cytosol] | several | - | 1157344.3.719_8.peg | -
O2t5i: O2 transport in via diffusion | O2 [extracellular space] → O2 [cytosol] | several | - | - | -
PBt: Lead (Pb+2) ABC transporter | ATP [cytosol] + H2O [cytosol] + Lead [cytosol] → ADP [cytosol] + H+ [cytosol] + Lead [extracellular space] + phosphate [cytosol] | several | - | S97_RS16280 or S97_RS10885 or S97_RS07730 or S97_RS08255 | -
PIabc: phosphate transport via ABC system | ATP [cytosol] + H2O [cytosol] + phosphate [extracellular space] → ADP [cytosol] + H+ [cytosol] + 2 phosphate [cytosol] | several | 3.6.3.27 | (S97_RS12330 or S97_RS12590) and S97_RS12580 and S97_RS12585 and (S97_RS12570 or S97_RS12575) | -
PIt6b: Transport of Orthophosphate | H+ [extracellular space] + phosphate [extracellular space] ⇌ H+ [cytosol] + phosphate [cytosol] | several | 3.2.1.18 | S97_RS15590 | -
PNTOabc: Pantothenate transport via ECF transporter | ATP [cytosol] + H2O [cytosol] + (R)-Pantothenate [extracellular space] → ADP [cytosol] + H+ [cytosol] + phosphate [cytosol] + (R)-Pantothenate [cytosol] | several | - | - | -
PPIt2e: Diphosphate export via proton symport | H+ [cytosol] + Diphosphate [cytosol] → H+ [extracellular space] + Diphosphate [extracellular space] | several | - | S97_RS15590 | -
PROabc: L-proline transport via ABC system | ATP [cytosol] + H2O [cytosol] + L-proline [extracellular space] → ADP [cytosol] + H+ [cytosol] + phosphate [cytosol] + L-proline [cytosol] | several | - | S97_RS07325 or S97_RS07330 | -
PTRCabc: Putrescine-ABC transport | ATP [cytosol] + H2O [cytosol] + Putrescine [extracellular space] → ADP [cytosol] + H+ [cytosol] + phosphate [cytosol] + Putrescine [cytosol] | several | 3.6.3.31 | unknown genes and (S97_RS10000 or S97_RS16405) and unknown gene and (S97_RS09995 or S97_RS16395) and (S97_RS16390 or S97_RS10005) and (S97_RS09990 or S97_RS16400) | -
PYDAMabc: Pyridoxamine transport via ECF transporter | ATP [cytosol] + H2O [cytosol] + Pyridoxamine [extracellular space] → ADP [cytosol] + H+ [cytosol] + phosphate [cytosol] + Pyridoxamine [cytosol] | several | - | - | -
PYDXNabc: Pyridoxine transport via ECF transporter | ATP [cytosol] + H2O [cytosol] + Pyridoxine [extracellular space] → ADP [cytosol] + H+ [cytosol] + phosphate [cytosol] + Pyridoxine [cytosol] | several | - | - | -
PYDXabc: Pyridoxal transport via ECF transporter | ATP [cytosol] + H2O [cytosol] + Pyridoxal [extracellular space] → ADP [cytosol] + H+ [cytosol] + phosphate [cytosol] + Pyridoxal [cytosol] | several | - | - | -
Q8abc: Ubiquinone-8 uptake via ABC transporter | ATP [cytosol] + H2O [cytosol] + Ubiquinone-8 [extracellular space] → ADP [cytosol] + H+ [cytosol] + phosphate [cytosol] + Ubiquinone-8 [cytosol] | several | - | - | -
R406te: beta-glucuronidase reaction product export R406 | R406 [cytosol] → R406 [extracellular space] | several | - | - | -
R788t2: R788 (Fostamatinib) transport in via proton symport | H+ [extracellular space] + R788 (Fostamatinib) [extracellular space] → H+ [cytosol] + R788 (Fostamatinib) [cytosol] | several | - | - | -
RIBFLVt2: riboflavin transport in via proton symport | H+ [extracellular space] + Riboflavin [extracellular space] → H+ [cytosol] + Riboflavin [cytosol] | several | - | S97_RS11555 | -
r1106: Postulated Transport Reaction | Riboflavin [extracellular space] ⇌ Riboflavin [cytosol] | several | - | 1157344.3.1322.peg | -
SALCpts: salicin transport via PEP:Pyr PTS | Phosphoenolpyruvate [cytosol] + Salicin [extracellular space] → Pyruvate [cytosol] + Salicin 6-phosphate [cytosol] | several | - | (S97_RS11870 or S97_RS16160 or S97_RS05310) and (S97_RS11870 or S97_RS16160 or S97_RS05310) and S97_RS07505 and unknown gene and (S97_RS16160 or S97_RS05310 or S97_RS11870) | -
SBTpts: D sorbitol transport via PEPPyr PTS | Phosphoenolpyruvate [cytosol] + D-glucitol [extracellular space] → Pyruvate [cytosol] + D-Sorbitol 6-phosphate [cytosol] | several | - | S97_RS04020 and unknown gene and S97_RS04025 and S97_RS07505 and S97_RS04030 | -
SERt2r: L-serine reversible transport via proton symport | H+ [extracellular space] + L-serine [extracellular space] ⇌ H+ [cytosol] + L-serine [cytosol] | several | - | - | -
SO4t2: sulfate transport in via proton symport | H+ [extracellular space] + sulfate [extracellular space] ⇌ H+ [cytosol] + sulfate [cytosol] | several | - | S97_RS08480 or S97_RS18400 | -
SPMDabc: spermidine transport via ABC system | ATP [cytosol] + H2O [cytosol] + Spermidine [extracellular space] → ADP [cytosol] + H+ [cytosol] + phosphate [cytosol] + Spermidine [cytosol] | several | 3.6.3.31 | unknown gene and (S97_RS16395 or S97_RS09995) and (S97_RS10005 or S97_RS16390) and (S97_RS16400 or S97_RS09990) and unknown genes and (S97_RS16405 or S97_RS10000) | -
SUCCt2r: succinate transport via proton symport | H+ [extracellular space] + Succinate [extracellular space] ⇌ H+ [cytosol] + Succinate [cytosol] | several | - | - | -
SUCpts: sucrose transport via PEP:Pyr PTS | Phosphoenolpyruvate [cytosol] + Sucrose [extracellular space] → Pyruvate [cytosol] + Sucrose 6-phosphate [cytosol] | several | 2.7.1.69 | S97_RS07505 and (S97_RS11840 or S97_RS06700 or S97_RS15555) and (S97_RS11840 or S97_RS06700 or S97_RS15555) and unknown gene | -
THFte: Tetrahydrofolate secretion | 5,6,7,8-Tetrahydrofolate [cytosol] → 5,6,7,8-Tetrahydrofolate [extracellular space] | several | - | - | -
THMabc: thiamine transport via ABC system | ATP [cytosol] + H2O [cytosol] + Thiamin [extracellular space] → ADP [cytosol] + H+ [cytosol] + phosphate [cytosol] + Thiamin [cytosol] | several | - | 1157344.3.2880.peg | -
THMt3: Thiamine Transport in via Proton Antiport | H+ [cytosol] + Thiamin [extracellular space] ⇌ H+ [extracellular space] + Thiamin [cytosol] | several | - | S97_RS19650 | -
THRt2r: L-threonine reversible transport via proton symport | H+ [extracellular space] + L-threonine [extracellular space] ⇌ H+ [cytosol] + L-threonine [cytosol] | several | - | - | -
TMAOt2r: Trimethylamine N-oxide transport via proton symport, reversible | H+ [extracellular space] + Trimethylamine N-oxide [extracellular space] ⇌ H+ [cytosol] + Trimethylamine N-oxide [cytosol] | several | - | - | -
TMAt2r: Trimethylamine transport via proton symport, reversible | H+ [extracellular space] + trimethylamine [extracellular space] ⇌ H+ [cytosol] + trimethylamine [cytosol] | several | - | - | -
TREpts: trehalose transport via PEP:Pyr PTS | Phosphoenolpyruvate [cytosol] + Trehalose [extracellular space] → Pyruvate [cytosol] + alpha,alpha-Trehalose 6-phosphate [cytosol] | several | 2.7.1.69 | S97_RS14755 and unknown gene and S97_RS14755 and S97_RS07505 | -
TRPt2r: L-tryptophan reversible transport via proton symport | H+ [extracellular space] + L-tryptophan [extracellular space] ⇌ H+ [cytosol] + L-tryptophan [cytosol] | several | - | - | -
TYMt2r: Tyramine transport in via proton symport reversible | H+ [extracellular space] + Tyramine [extracellular space] ⇌ H+ [cytosol] + Tyramine [cytosol] | several | - | - | -
TYRt2r: L-tyrosine reversible transport via proton symport | H+ [extracellular space] + L-tyrosine [extracellular space] ⇌ H+ [cytosol] + L-tyrosine [cytosol] | several | - | 1157344.3.618.peg | -
URAt2: uracil transport in via proton symport | H+ [extracellular space] + uracil [extracellular space] → H+ [cytosol] + uracil [cytosol] | several | - | S97_RS19650 or S97_RS12405 | -
VALt2r: L-valine reversible transport via proton symport | H+ [extracellular space] + L-valine [extracellular space] ⇌ H+ [cytosol] + L-valine [cytosol] | several | - | S97_RS05090 | -
XANt2: xanthine transport in via proton symport | H+ [extracellular space] + Xanthine [extracellular space] → H+ [cytosol] + Xanthine [cytosol] | several | - | 1157344.3.2211.peg | -
ZNabc: zinc transport via ABC system | ATP [cytosol] + H2O [cytosol] + Zinc [extracellular space] → ADP [cytosol] + H+ [cytosol] + phosphate [cytosol] + Zinc [cytosol] | several | 3.6.3.5 | S97_RS04430 and S97_RS04440 and S97_RS04435 | -
r1144: Major Facilitator (Mfs) Tcdb:2.A.18.6.3 | L-glutamate [extracellular space] + Sodium [extracellular space] → L-glutamate [cytosol] + Sodium [cytosol] | several | - | S97_RS05870 | -
r2137: Major Facilitator(MFS) TCDB:2.A.1.14.6 | Chloride [extracellular space] ⇌ Chloride [cytosol] | several | - | S97_RS18415 | -
t7ACZP: 7-Aminoclonazepam transport, reversible, hypothetical reaction | 7-Aminoclonazepam [extracellular space] ⇌ 7-Aminoclonazepam [cytosol] | several | - | - | -
tANZP: 7-Amino Nitrozepam transport, reversible, hypothetical reaction | 7-Amino Nitrozepam [extracellular space] ⇌ 7-Amino Nitrozepam [cytosol] | several | - | - | -
tCAP: Chloramphenicol transport, reversible, hypothetical reaction | Chloramphenicol [extracellular space] ⇌ Chloramphenicol [cytosol] | several | - | - | -
tCZP: Clonazepam transport, reversible, hypothetical reaction | Clonazepam [extracellular space] ⇌ Clonazepam [cytosol] | several | - | - | -
tNCAP: Nitrosochloramphenicol transport, reversible, hypothetical reaction | Nitrosochloramphenicol [extracellular space] ⇌ Nitrosochloramphenicol [cytosol] | several | - | - | -
tNZP: Nitrazepam transport, reversible, hypothetical reaction | Nitrazepam, Benzalin, Neozepam [extracellular space] ⇌ Nitrazepam, Benzalin, Neozepam [cytosol] | several | - | - | -
Cuabc: Copper transport via ABC system | ATP [cytosol] + Cu2+ [extracellular space] + H2O [cytosol] → ADP [cytosol] + Cu2+ [cytosol] + H+ [cytosol] + phosphate [cytosol] | several | 3.6.3.4 | S97_RS16280 or S97_RS10885 or S97_RS07730 or S97_RS08255 or S97_RS05440 | -
Cut1: Copper export via ATPase | ATP [cytosol] + Cu2+ [cytosol] + H2O [cytosol] → ADP [cytosol] + Cu2+ [extracellular space] + H+ [cytosol] + phosphate [cytosol] | several | 3.6.3, 3.6.3.4 | S97_RS07730 or S97_RS08255 or S97_RS16280 or S97_RS10885 or S97_RS05440 | -
HKt: H+/K+ Gastric/Non-Gastric P-ATPase And ABC ATPase | ATP [cytosol] + H2O [cytosol] + potassium [extracellular space] → ADP [cytosol] + H+ [extracellular space] + potassium [cytosol] + phosphate [cytosol] | several | 3.6.3.10, 3.6.3.12 | S97_RS06795 or S97_RS06790 or S97_RS06800 | -
Kt1r: potassium transport via uniport reversible (facilitated diffusion) | potassium [extracellular space] ⇌ potassium [cytosol] | several | - | - | -
Kt3: potassium proton antiporter irreversible | H+ [extracellular space] + potassium [cytosol] → H+ [cytosol] + potassium [extracellular space] | several | - | S97_RS05425 or S97_RS17630 | -
NH4t4: ammonium transport out via K+ antiport | potassium [cytosol] + Ammonium [extracellular space] → potassium [extracellular space] + Ammonium [cytosol] | several | - | S97_RS06690 | -
MG2abc: magnesium transport via ABC system | ATP [cytosol] + H2O [cytosol] + magnesium [extracellular space] → ADP [cytosol] + H+ [cytosol] + magnesium [cytosol] + phosphate [cytosol] | several | 3.6.3.2 | - | -
MGt5: magnesium transport in/out via permease (no H+) | magnesium [cytosol] ⇌ magnesium [extracellular space] | several | - | S97_RS08800 | -
RIBABCte: D-ribose transport out via ABC system | ATP [cytosol] + H2O [cytosol] + D-ribose [cytosol] → ADP [cytosol] + H+ [cytosol] + phosphate [cytosol] + D-ribose [extracellular space] | several | - | unknown gene and S97_RS18195 and unknown genes | -
RIBabc: D-ribose transport via ABC system | ATP [cytosol] + H2O [cytosol] + D-ribose [extracellular space] → ADP [cytosol] + H+ [cytosol] + phosphate [cytosol] + D-ribose [cytosol] | several | 3.6.3.17 | unknown genes and S97_RS18195 and unknown gene) or S97_RS18190 | -